Lysine biosynthesis in Lactiplantibacillus plantarum
Subsystem of Lactobacillus plantarum strain S11T3E (Tjmoutinho/Lactobacillus), a genome-scale metabolic model of Lactiplantibacillus plantarum. It holds 7 reactions and 4 genes.
The model file names no subsystems; reactions are grouped by the subsystem or pathway that their identifiers have in BiGG, VMH, KEGG or MetaCyc, so a group may be only a fragment of its pathway.

reaction | equation | compartment | EC | gene rule | PMID
rxn01972_c: N6-Acetyl-LL-2,6-diaminoheptanedioate amidohydrolase | H2O + N-acetyl-LL-2,6-diaminopimelate <=> Acetate + LL-2,6-Diaminopimelate | cytosol | 3.5.1.47 | 1590_._480_._peg_._2716 | -
rxn01974_c: LL-2,6-Diaminoheptanedioate 2-epimerase | LL-2,6-Diaminopimelate <=> meso-2,6-Diaminopimelate | cytosol | 5.1.1.7 | 1590_._480_._peg_._650 | -
rxn00313_c: meso-2,6-diaminoheptanedioate carboxy-lyase (L-lysine-forming) | H+ + meso-2,6-Diaminopimelate <=> CO2 + L-Lysine | cytosol | 4.1.1.20 | 1590_._480_._peg_._1158 | -
rxn02011_c: UDP-N-acetylmuramoyl-L-alanyl-D-glutamate:(L)-meso-2,6-diaminoheptanedioate gamma-ligase (ADP-forming) | ATP + meso-2,6-Diaminopimelate + UDP-N-acetylmuramoyl-L-alanyl-D-glutamate => ADP + Phosphate + H+ + UDP-N-acetylmuramoyl-L-alanyl-D-gamma-glutamyl-meso-2-6-diaminopimelate | cytosol | 6.3.2.13 | - | -
rxn03164_c: UDP-N-acetylmuramoyl-L-alanyl-D-glutamyl-meso-2,6-diaminoheptanedioate:D-alanyl-D-alanine ligase(ADP-forming) | ATP + Ala-Ala + UDP-N-acetylmuramoyl-L-alanyl-D-gamma-glutamyl-meso-2-6-diaminopimelate => ADP + Phosphate + H+ + UDP-N-acetylmuramoyl-L-alanyl-D-glutamyl-6-carboxy-L-lysyl-D-alanyl- D-alanine | cytosol | 6.3.2.10, 6.3.2.15 | - | -
rxn03012_c: rxn03012 | L-2-Amino-6-oxopimelate => H2O + H+ + tetrahydrodipicolinate | cytosol | 3.5.99.- | - | -
rxn03030_c: Acetyl-CoA:L-2,3,4,5-tetrahydrodipicolinate N2-acetyltransferase | H2O + Acetyl-CoA + tetrahydrodipicolinate <=> CoA + L-2-Acetamido-6-oxopimelate | cytosol | 2.3.1.89 | 1590_._480_._peg_._2717 | -